NAD de novo biosynthesis II (from tryptophan) in an organism or community that the file does not name
Subsystem of test (mcpalumbo/fasttarget), a genome-scale metabolic model of an organism or community that the file does not name. It holds 4 reactions and 2 genes.
The model file names no subsystems; reactions are grouped by the subsystem or pathway that their identifiers have in BiGG, VMH, KEGG or MetaCyc, so a group may be only a fragment of its pathway.

reaction | equation | compartment | EC | gene rule | PMID
RXN-5721: rxn02989 | 2-amino-3-carboxymuconate-6-semialdehyde → quinolinate + H2O + H+ | CCO-CYTOSOL | - | - | -
QUINOPRIBOTRANS-RXN: Nicotinate-nucleotide:pyrophosphate phosphoribosyltransferase | 5-phospho-alpha-D-ribose 1-diphosphate + quinolinate + 2 H+ → beta-nicotinate D-ribonucleotide + diphosphate + CO2 | CCO-CYTOSOL | 2.4.2.19 | MPN_RS00245 | -
NICONUCADENYLYLTRAN-RXN: ATP:nicotinamide-nucleotide adenylyltransferase | beta-nicotinate D-ribonucleotide + ATP + H+ → nicotinate adenine dinucleotide + diphosphate | CCO-CYTOSOL | 2.7.7.18 | MPN_RS01880 | -
NAD-SYNTH-GLN-RXN: Deamido-NAD+:L-glutamine amido-ligase (AMP-forming) | ATP + nicotinate adenine dinucleotide + L-glutamine + H2O → H+ + L-glutamate + AMP + diphosphate + NAD+ | CCO-CYTOSOL | 6.3.5.1 | - | -

Genes: MPN_RS01880, MPN_RS00245